One subsystem of AGORA2 Streptococcus pneumoniae MNZ41, a genome-scale metabolic model of Streptococcus pneumoniae MNZ41, version 2.01: 3 reactions and 2 genes.

reaction | equation | compartment | EC | gene rule | PMID
6, 7-Dihydropteridine Reductase | 6,7-dihydrobiopterin + H+ + NADH -> NAD+ + 5,6,7,8-tetrahydrobiopterin | cytosol | 1.5.1.34 | SP6UMMC_RS0104460 | -
GTP Cyclohydrolase I | GTP + H2O -> 7,8-dihydroneopterin 3-triphosphate(4-) + Formate + H+ | cytosol | 3.5.4.16 | 1315310.3.733_1.peg | -
NADPH:6, 7-Dihydropteridine Oxidoreductase Ec:1.5.1.34 | 6,7-dihydrobiopterin + H+ + NADPH -> NADP+ + 5,6,7,8-tetrahydrobiopterin | cytosol | - | SP6UMMC_RS0104460 | -

Genes: SP6UMMC_RS0104460, 1315310.3.733_1.peg

Subsystem: Tetrahydrobiopterin metabolism